# Sulfur cycle - Chromobacterium phragmitis IIBBL 112-1
KEGG pathway chri01320
Organism: Chromobacterium phragmitis IIBBL 112-1 (Prokaryotes > Bacteria > Betaproteobacteria > Chromobacterium)
The steps and any description are KEGG's general ones. This genome's genes are matched to them by orthology.
Class: Pathway map

## Assimilatory sulfate reduction, sulfate => H2S (module M00176, partly present)
(1) Sulfate => Adenylyl sulfate. ATP + Sulfate <=> Diphosphate + Adenylyl sulfate (R00529, EC 2.7.7.4). Catalysed by sulfate adenylyltransferase subunit 1: DK842_18865; sulfate adenylyltransferase subunit 2: DK842_18860.
(2) Adenylyl sulfate => 3'-Phosphoadenylyl sulfate. ATP + Adenylyl sulfate <=> ADP + 3'-Phosphoadenylyl sulfate (R00509, EC 2.7.1.25). Catalysed by adenylylsulfate kinase: cysC (DK842_17645).
(3) 3'-Phosphoadenylyl sulfate => Sulfite. Thioredoxin + 3'-Phosphoadenylyl sulfate <=> Thioredoxin disulfide + Sulfite + Adenosine 3',5'-bisphosphate (R02021, EC 1.8.4.8). Catalysed by phosphoadenosine phosphosulfate reductase: DK842_02950.
(4) Sulfite => Hydrogen sulfide. Hydrogen sulfide + 3 NADP+ + 3 H2O <=> Sulfite + 3 NADPH + 3 H+ (R00858, EC 1.8.1.2). Catalysed by sulfite reductase (NADPH) hemoprotein beta-component: DK842_02945.

## Further reactions
* Hydrogen sulfide => L-Cysteine. O-Acetyl-L-serine + Hydrogen sulfide <=> L-Cysteine + Acetate (R00897, EC 2.5.1.47). Catalysed by cysteine synthase: cysK (DK842_02885), DK842_03075.

## Modules complete in this genome
* Cysteine biosynthesis, serine => cysteine (M00021)
